One subsystem of Path2Models BMID000000142523, a genome-scale metabolic model of Helicobacter pylori (strain F32): 20 reactions and 17 genes.
The model assigns no subsystems; reactions are grouped by the KEGG pathway of their KEGG reaction, so a group may be only a fragment of its pathway. Arrows are two-way because the pipeline did not curate directions.

- UDP + D-glucosyllipopolysaccharide ⇌ 1-acyl-sn-glycero-3-phosphoserine + UDP-D-glucose(2-) in the intracellular. UDPglucose:lipopolysaccharide glucosyltransferase (EC 2.4.1.-, 2.4.1.58), encoded by HPF32_0168 or HPF32_1302.
- sedoheptulose 7-phosphate(2-) ⇌ D-glycero-beta-D-manno-heptose 7-phosphate in the intracellular. D-glycero-beta-D-manno-heptose-7-phosphate aldose-ketose-isomerase (EC 5.3.1.28), encoded by HPF32_0823.
- H(+) + D-glycero-beta-D-manno-heptose 1,7-bisphosphate + ADP ⇌ D-glycero-beta-D-manno-heptose 7-phosphate + ATP in the intracellular. ATP:D-glycero-beta-D-manno-heptose 7-phosphate 1-phosphotransferase (EC 2.7.1.167), encoded by HPF32_0824.
- D-glycero-beta-D-manno-heptose 1,7-bisphosphate + H2O ⇌ D-glycero-beta-D-manno-heptose 1-phosphate + phosphate in the intracellular. D-glycero-beta-D-manno-heptose 1,7-bisphosphate 7-phosphohydrolase (EC 3.1.3.82), encoded by HPF32_0826.
- H(+) + D-glycero-beta-D-manno-heptose 1-phosphate + ATP ⇌ diphosphate(3-) + ADP-D-glycero-D-manno-heptose(2-) in the intracellular. ATP:D-glycero-beta-D-manno-heptose 1-phosphate adenylyltransferase (EC 2.7.7.70), encoded by HPF32_0824.
- ADP-D-glycero-D-manno-heptose(2-) ⇌ ADP-L-glycero-beta-D-manno-heptose in the intracellular. ADP-D-glycero-D-manno-heptose 6-epimerase (EC 5.1.3.20), encoded by HPF32_0825.
- H(+) + diphosphate(3-) + CMP-3-deoxy-D-manno-octulosonate ⇌ CTP(3-) + 3-deoxy-D-manno-octulosonate in the intracellular. CTP:3-deoxy-D-manno-octulosonate cytidylyltransferase (EC 2.7.7.38), encoded by HPF32_0239.
- phosphate + 3-deoxy-D-manno-octulosonate ⇌ 8-phosphonato-3-deoxy-D-manno-oct-2-ulosonate(3-) + H2O in the intracellular. 3-Deoxy-D-manno-octulosonate-8-phosphate 8-phosphohydrolase (EC 3.1.3.45), encoded by HPF32_1476.
- D-arabinose 5-phosphate + H2O + phosphoenolpyruvate ⇌ 8-phosphonato-3-deoxy-D-manno-oct-2-ulosonate(3-) + phosphate in the intracellular. phosphoenolpyruvate:D-arabinose-5-phosphate C-(1-carboxyvinyl)transferase (phosphate-hydrolysing, 2-carboxy-2-oxoethyl-forming) (EC 2.5.1.55, 4.1.2.16), encoded by HPF32_0003.
- (KDO)2-(lauroyl)-lipid IVA + holo-[acyl-carrier protein] ⇌ a dodecanoyl-[acp] + (KDO)2-lipid IVA in the intracellular. R05146 (EC 2.3.1.-), encoded by HPF32_0289.
- H(+) + CMP + (KDO)2-lipid IVA ⇌ (KDO)-lipid IVA + CMP-3-deoxy-D-manno-octulosonate in the intracellular. CMP-3-deoxy-D-manno-oct-2-ulosonate:(KDO)-lipid IVA 3-deoxy-D-manno-oct-2-ulosonate transferase (EC 2.4.99.13), encoded by HPF32_0402.
- H(+) + (KDO)-lipid IVA + CMP ⇌ lipid IVA(4-) + CMP-3-deoxy-D-manno-octulosonate in the intracellular. CMP-3-deoxy-D-manno-oct-2-ulosonate:lipid IVA 3-deoxy-D-manno-oct-2-ulosonate transferase (EC 2.4.99.12), encoded by HPF32_0402.
- H(+) + lipid IVA(4-) + ADP ⇌ lipid A disaccharide + ATP in the intracellular. ATP:2,3,2',3'-tetrakis(3-hydroxytetradecanoyl)-D-glucosaminyl-beta-D-1,6-glucosaminyl-alpha-phosphate 4-O'-phosphotransferase (EC 2.7.1.130), encoded by HPF32_0976.
- H(+) + lipid A disaccharide + UDP ⇌ UDP-2,3-bis(3-hydroxytetradecanoyl)-D-glucosamine(2-) + lipid X(2-) in the intracellular. UDP-2,3-bis(3-hydroxytetradecanoyl)glucosamine:2,3-bis-(3-hydroxytetradecanoyl)-alpha-D-glucosaminyl-1-phosphate 2,3-bis(3-hydroxytetradecanoyl)-glucosaminyltransferase (EC 2.4.1.182), encoded by HPF32_0833.
- 2 H(+) + lipid X(2-) + UMP(2-) ⇌ UDP-2,3-bis(3-hydroxytetradecanoyl)-D-glucosamine(2-) + H2O in the intracellular. UDP-2,3-bis[(3R)-3-hydroxymyristoyl]-alpha-D-glucosamine 2,3-bis[(3R)-3-hydroxymyristoyl]-beta-D-glucosaminyl 1-phosphate phosphohydrolase (EC 3.6.1.54), encoded by HPF32_0344.
- UDP-2,3-bis(3-hydroxytetradecanoyl)-D-glucosamine(2-) + holo-[acyl-carrier protein] ⇌ (3R)-3-Hydroxytetradecanoyl-[acyl-carrier protein] + UDP-3-O-[(3R)-3-hydroxytetradecanoyl]-D-glucosamine(1-) in the intracellular. (3R)-3-hydroxymyristoyl-[acyl-carrier protein]:UDP-3-O-[(3R)-3-hydroxymyristoyl]-alpha-D-glucosamine N-acetyltransferase (EC 2.3.1.191), encoded by HPF32_0204.
- UDP-3-O-[(3R)-3-hydroxytetradecanoyl]-N-acetyl-alpha-D-glucosamine + holo-[acyl-carrier protein] ⇌ (3R)-3-Hydroxytetradecanoyl-[acyl-carrier protein] + UDP-N-acetyl-alpha-D-glucosamine(2-) in the intracellular. (R)-3-Hydroxytetradecanoly-[acyl-carrier-protein]:UDP-N-acetyl-glucosamine 3-O-(3-hydroxytetradecanoyl)transferase (EC 2.3.1.129), encoded by HPF32_0028.
- H2O + UDP-3-O-[(3R)-3-hydroxytetradecanoyl]-N-acetyl-alpha-D-glucosamine ⇌ UDP-3-O-[(3R)-3-hydroxytetradecanoyl]-D-glucosamine(1-) + acetate in the intracellular. UDP-3-O-[(3R)-3-hydroxymyristoyl]-N-acetylglucosamine amidohydrolase (EC 3.5.1.108), encoded by HPF32_0913.
- H2O + D-glycero-alpha-D-manno-heptose 1,7-bisphosphate ⇌ D-glycero-alpha-D-manno-heptose 1-phosphate + phosphate in the intracellular. D-glycero-alpha-D-manno-heptose 1,7-bisphosphate 7-phosphohydrolase (EC 3.1.3.83), encoded by HPF32_0826.
- sedoheptulose 7-phosphate(2-) ⇌ D-glycero-alpha-D-manno-heptose 7-phosphate in the intracellular. D-glycero-alpha-D-manno-heptose 7-phosphate aldose-ketose-isomerase (EC 5.3.1.28), encoded by HPF32_0823.

Genes: HPF32_0239, HPF32_1476, HPF32_0976, HPF32_0833, HPF32_0168, HPF32_1302, HPF32_0823, HPF32_0826, HPF32_0824, HPF32_0289, HPF32_0402, HPF32_0825, HPF32_0344, HPF32_0003, HPF32_0204, HPF32_0913, HPF32_0028

Subsystem: Lipopolysaccharide biosynthesis